Pathway: Valine, leucine and isoleucine biosynthesis - Bacillus cereus AH820
KEGG pathway bcu00290
Organism: Bacillus cereus AH820 (Prokaryotes > Bacteria > Bacilli > Bacillus)
Genes are placed on KEGG's reference pathway by orthology. The organism may not use every step.
Class: Metabolism > Amino acid metabolism

## Valine/isoleucine biosynthesis, pyruvate => valine / 2-oxobutanoate => isoleucine (module M00019, complete in this genome)
(1) Pyruvate => (S)-2-Acetolactate. (S)-2-Acetolactate + CO2 <=> 2 Pyruvate (R00226, EC 2.2.1.6). Catalysed by acetolactate synthase I/II/III large subunit: alsS (BCAH820_0958), ilvB (BCAH820_1488), ilvB2 (BCAH820_1888); acetolactate synthase I/III small subunit: ilvN (BCAH820_1489), BCAH820_1889.
(2) (S)-2-Acetolactate <=> 3-Hydroxy-3-methyl-2-oxobutanoic acid (R05071, EC 1.1.1.86). Catalysed by ketol-acid reductoisomerase: ilvC1 (BCAH820_1490), ilvC2 (BCAH820_1890).
(3) 3-Hydroxy-3-methyl-2-oxobutanoic acid <=> (R)-2,3-Dihydroxy-3-methylbutanoate. (R)-2,3-Dihydroxy-3-methylbutanoate + NADP+ <=> 3-Hydroxy-3-methyl-2-oxobutanoic acid + NADPH + H+ (R04440, EC 1.1.1.86). Catalysed by ketol-acid reductoisomerase: ilvC1, ilvC2.
  Alternative to steps 2-3: (S)-2-Acetolactate => (R)-2,3-Dihydroxy-3-methylbutanoate. (R)-2,3-Dihydroxy-3-methylbutanoate + NADP+ <=> (S)-2-Acetolactate + NADPH + H+ (R04439, EC 1.1.1.86). Catalysed by ketol-acid reductoisomerase: ilvC1, ilvC2.
(4) (R)-2,3-Dihydroxy-3-methylbutanoate => 3-Methyl-2-oxobutanoic acid. (R)-2,3-Dihydroxy-3-methylbutanoate <=> 3-Methyl-2-oxobutanoic acid + H2O (R04441, EC 4.2.1.9). Catalysed by dihydroxy-acid dehydratase: ilvD (BCAH820_1891).
(5) 3-Methyl-2-oxobutanoic acid => L-Valine. L-Valine + 2-Oxoglutarate <=> 3-Methyl-2-oxobutanoic acid + L-Glutamate (R01214, EC 2.6.1.42). Catalysed by branched-chain amino acid aminotransferase: ilvE1 (BCAH820_1487), ilvE2 (BCAH820_1887).
(6) New starting compound: 2-Oxobutanoate => (S)-2-Aceto-2-hydroxybutanoate. Pyruvate + 2-Oxobutanoate <=> (S)-2-Aceto-2-hydroxybutanoate + CO2 (R08648, EC 2.2.1.6). Catalysed by acetolactate synthase I/II/III large subunit: alsS, ilvB, ilvB2; acetolactate synthase I/III small subunit: ilvN, BCAH820_1889.
(7) (S)-2-Aceto-2-hydroxybutanoate <=> (R)-3-Hydroxy-3-methyl-2-oxopentanoate (R05069, EC 1.1.1.86). Catalysed by ketol-acid reductoisomerase: ilvC1, ilvC2.
(8) (R)-3-Hydroxy-3-methyl-2-oxopentanoate <=> (R)-2,3-Dihydroxy-3-methylpentanoate. (R)-2,3-Dihydroxy-3-methylpentanoate + NADP+ <=> (R)-3-Hydroxy-3-methyl-2-oxopentanoate + NADPH + H+ (R05068, EC 1.1.1.86). Catalysed by ketol-acid reductoisomerase: ilvC1, ilvC2.
(9) (R)-2,3-Dihydroxy-3-methylpentanoate => (S)-3-Methyl-2-oxopentanoic acid. (R)-2,3-Dihydroxy-3-methylpentanoate <=> (S)-3-Methyl-2-oxopentanoic acid + H2O (R05070, EC 4.2.1.9). Catalysed by dihydroxy-acid dehydratase: ilvD.
(10) (S)-3-Methyl-2-oxopentanoic acid => L-Isoleucine. L-Isoleucine + 2-Oxoglutarate <=> (S)-3-Methyl-2-oxopentanoic acid + L-Glutamate (R02199, EC 2.6.1.42). Catalysed by branched-chain amino acid aminotransferase: ilvE1, ilvE2.

## Leucine biosynthesis, 2-oxoisovalerate => 2-oxoisocaproate (module M00432, complete in this genome)
(1) 3-Methyl-2-oxobutanoic acid + Acetyl-CoA => alpha-Isopropylmalate. alpha-Isopropylmalate + CoA <=> Acetyl-CoA + 3-Methyl-2-oxobutanoic acid + H2O (R01213, EC 2.3.3.13). Catalysed by 2-isopropylmalate synthase: leuA (BCAH820_1491).
(2) alpha-Isopropylmalate <=> (2R,3S)-3-Isopropylmalate. alpha-Isopropylmalate <=> 2-Isopropylmaleate + H2O (R03968, EC 4.2.1.33). Catalysed by 3-isopropylmalate/(R)-2-methylmalate dehydratase large subunit: leuC (BCAH820_1493); 3-isopropylmalate/(R)-2-methylmalate dehydratase small subunit: leuD (BCAH820_1494). Then: (2R,3S)-3-Isopropylmalate <=> 2-Isopropylmaleate + H2O (R04001, EC 4.2.1.33). Catalysed by 3-isopropylmalate/(R)-2-methylmalate dehydratase large subunit: leuC; 3-isopropylmalate/(R)-2-methylmalate dehydratase small subunit: leuD.
(3) (2R,3S)-3-Isopropylmalate => 4-Methyl-2-oxopentanoate. (2R,3S)-3-Isopropylmalate + NAD+ <=> (2S)-2-Isopropyl-3-oxosuccinate + NADH + H+ (R04426, EC 1.1.1.85). Catalysed by 3-isopropylmalate dehydrogenase: leuB (BCAH820_1492). Then: 4-Methyl-2-oxopentanoate + CO2 <=> (2S)-2-Isopropyl-3-oxosuccinate (R01652). Non-enzymatic.

## Isoleucine biosynthesis, pyruvate => 2-oxobutanoate (module M00535, partly present)
(1) Pyruvate => (R)-2-Methylmalate. Reaction R07399. No gene is listed for this step.
(2) (R)-2-Methylmalate => 2-Methylmaleate. (R)-2-Methylmalate <=> 2-Methylmaleate + H2O (R03896, EC 4.2.1.35). Catalysed by 3-isopropylmalate/(R)-2-methylmalate dehydratase large subunit: leuC; 3-isopropylmalate/(R)-2-methylmalate dehydratase small subunit: leuD.
(3) 2-Methylmaleate => D-erythro-3-Methylmalate. 2-Methylmaleate + H2O <=> D-erythro-3-Methylmalate (R03898, EC 4.2.1.35). Catalysed by 3-isopropylmalate/(R)-2-methylmalate dehydratase large subunit: leuC; 3-isopropylmalate/(R)-2-methylmalate dehydratase small subunit: leuD.
(4) D-erythro-3-Methylmalate => 2-Oxobutanoate. 2-Oxobutanoate + CO2 + NADH + H+ <=> D-erythro-3-Methylmalate + NAD+ (R00994, EC 1.1.1.85). Catalysed by 3-isopropylmalate dehydrogenase: leuB.

## Further reactions
  L-Threonine => 2-Oxobutanoate. L-Threonine <=> 2-Oxobutanoate + Ammonia (R00996, EC 4.3.1.19). Catalysed by threonine dehydratase: ilvA (BCAH820_1892), tdcB (BCAH820_2486).
  3-Methyl-2-oxobutanoic acid => L-Valine. L-Valine + H2O + NAD+ <=> 3-Methyl-2-oxobutanoic acid + Ammonia + NADH + H+ (R01434, EC 1.4.1.9). Catalysed by leucine dehydrogenase: BCAH820_4185.
  (S)-3-Methyl-2-oxopentanoic acid => L-Isoleucine. L-Isoleucine + NAD+ + H2O <=> (S)-3-Methyl-2-oxopentanoic acid + Ammonia + NADH + H+ (R02196, EC 1.4.1.9). Catalysed by leucine dehydrogenase: BCAH820_4185.
  L-Leucine <=> 4-Methyl-2-oxopentanoate. L-Leucine + H2O + NAD+ <=> 4-Methyl-2-oxopentanoate + Ammonia + NADH + H+ (R01088, EC 1.4.1.9). Catalysed by leucine dehydrogenase: BCAH820_4185.
  L-Leucine <=> 4-Methyl-2-oxopentanoate. L-Leucine + 2-Oxoglutarate <=> 4-Methyl-2-oxopentanoate + L-Glutamate (R01090, EC 2.6.1.42). Catalysed by branched-chain amino acid aminotransferase: ilvE1, ilvE2.

## Modules complete in this genome
  Valine/isoleucine biosynthesis, pyruvate => valine / 2-oxobutanoate => isoleucine (M00019)
  Isoleucine biosynthesis, threonine => 2-oxobutanoate => isoleucine (M00570)
  Leucine biosynthesis, 2-oxoisovalerate => 2-oxoisocaproate (M00432)
